Butanoate metabolism in Acinetobacter sp WC 323
Subsystem of AGORA2 Acinetobacter sp WC 323, a genome-scale metabolic model of Acinetobacter sp WC 323, version 2.01. It holds 7 reactions and 16 genes.

- H+ + trans-Hex-2-enoyl-CoA + NADH <-> Hexanoyl-CoA (n-C6:0CoA) + NAD+ in the cytosol. acyl-CoA dehydrogenase (hexanoyl-CoA) (EC 1.3.8.1), encoded by ACINWC323_RS03485 or ACINWC323_RS06355 or ACINWC323_RS18225 or ACINWC323_RS07525. MetaNetX MNXR413.
- Hydroxymethylglutaryl-CoA -> Acetoacetate + Acetyl-CoA in the cytosol. Hydroxymethylglutaryl-CoA lyase (EC 4.1.3.4), encoded by ACINWC323_RS00845. MetaNetX MNXR2984.
- D-Malate + NAD+ -> CO2 + NADH + Pyruvate in the cytosol. malate decarboxylating oxidoreductase (decarboxylating) (EC 1.1.1.83), encoded by ACINWC323_RS15230 and ACINWC323_RS15230. MetaNetX MNXR3382.
- Acetoacetyl-CoA + H+ + NADPH -> (S)-3-hydroxybutanoyl-CoA(4-) + NADP+ in the cytosol. acetoacetyl-CoA reductase reversible, encoded by ACINWC323_RS00765 or ACINWC323_RS03325.
- (S)-3-hydroxybutanoyl-CoA(4-) <-> (R)-3-hydroxybutanoyl-CoA(4-) in the cytosol. (S)-3-Hydroxybutanoyl-coa[c] 3-epimerase (EC 5.1.2.3), encoded by ACINWC323_RS09570 or ACINWC323_RS04840. MetaNetX MNXR6494.
- crotonoyl-CoA(4-) + H+ + NADH <-> Butanoyl-CoA + NAD+ in the cytosol. acyl-CoA dehydrogenase (butanoyl-CoA) (EC 1.3.8.1), encoded by (ACINWC323_RS18225 or ACINWC323_RS07525 or ACINWC323_RS03485 or ACINWC323_RS06355) or (ACINWC323_RS00735 or ACINWC323_RS01690 or ACINWC323_RS07390 or ACINWC323_RS13000 or ACINWC323_RS00780). MetaNetX MNXR410.
- Butanoyl-CoA + FAD -> crotonoyl-CoA(4-) + FADH2 in the cytosol. acyl-CoA dehydrogenase (butanoyl-CoA), encoded by ACINWC323_RS00865.